One subsystem of AGORA2 Streptococcus agalactiae GB00300, a genome-scale metabolic model of Streptococcus agalactiae GB00300, version 2.01: 17 reactions and 22 genes.

1. D-Arabinonate hydro-lyase
   D-Arabinonate ⇌ 2-Dehydro-3-deoxy-D-xylonate + Water  (cytosol)
   Genes: WP_001270884.1

2. L-arabinitol:NADP oxidoreductase, EC 1.1.1.21
   L-arabinitol + Nicotinamide adenine dinucleotide phosphate ⇌ L-arabinose + proton + Nicotinamide adenine dinucleotide phosphate - reduced  (cytosol)
   Genes: SAG0324_RS117280
   MetaNetX MNXR757

3. L-arabinose isomerase, EC 5.3.1.4
   L-arabinose ⇌ L-Ribulose  (cytosol)
   Genes: WP_001294263.1 or SAG0324_RS120545 or SAG0324_RS120375
   MetaNetX MNXR5440

4. 2-deoxy-D-gluconate 3-dehydrogenase
   2-Deoxy-D-gluconate + Nicotinamide adenine dinucleotide ⇌ 3-Dehydro-2-deoxy-D-gluconate + proton + Nicotinamide adenine dinucleotide - reduced  (cytosol)
   Genes: SAG0324_RS121375

5. D-Gluconate:NAD+ 5-oxidoreductase
   D-gluconate + Nicotinamide adenine dinucleotide ⇌ 5-Dehydro-D-gluconate + proton + Nicotinamide adenine dinucleotide - reduced  (cytosol)
   Genes: dhuD [WP_000139173.1]

6. ATP:D-galacturonate 1-phosphotransferase
   ATP + D-Galacturonate ⇌ ADP + D-Galacturonate 1-phosphate  (cytosol)
   Genes: udk [WP_001227823.1]

7. glucuronate isomerase (D-glucuronate), EC 5.3.1.12
   D-glucuronate ⇌ D-Fructuronate  (cytosol)
   Genes: WP_000143783.1 or SAG0324_RS118065
   MetaNetX MNXR2849

8. Mannonate oxidoreductase, EC 1.1.1.57
   D-Mannonate + Nicotinamide adenine dinucleotide ⇌ D-Fructuronate + proton + Nicotinamide adenine dinucleotide - reduced  (cytosol)
   Genes: SAG0324_RS118075
   MetaNetX MNXR3421

9. glucuronate isomerase (D-galacturonate), EC 5.3.1.12
   D-Galacturonate ⇌ D-Tagaturonate  (cytosol)
   Genes: SAG0324_RS118065 or WP_000143783.1
   MetaNetX MNXR84894

10. D-mannonate hydrolyase, EC 4.2.1.8
   D-Mannonate → 2-Dehydro-3-deoxy-D-gluconate + Water  (cytosol)
   Genes: SAG0324_RS118070 or WP_000426043.1
   MetaNetX MNXR3617

11. 2-dehydro-3-deoxygluconokinase, EC 2.7.1.178, 2.7.1.45
   2-Dehydro-3-deoxy-D-gluconate + ATP → 2-Dehydro-3-deoxy-D-gluconate 6-phosphate + ADP + proton  (cytosol)
   Genes: (SAG0324_RS121385 or SAG0324_RS118045) or SAG0324_RS118725

12. 2-deoxy-D-gluconate 3-dehydrogenase
   2-Dehydro-3-deoxy-D-gluconate + Nicotinamide adenine dinucleotide ⇌ 2,5-Diketo-3-deoxy-D-gluconate + proton + Nicotinamide adenine dinucleotide - reduced  (cytosol)
   Genes: SAG0324_RS121375

13. L-ribulose-5-phosphate 3-epimerase, EC 5.1.3.22, 5.-.-.-
   L-Ribulose 5-phosphate ⇌ L-Xylulose 5-phosphate  (cytosol)
   Genes: 1154915.3.285_38.peg
   MetaNetX MNXR5347

14. L-ribulose-phosphate 4-epimerase, EC 5.1.3.4
   L-Ribulose 5-phosphate ⇌ D-xylulose 5-phosphate(2-)  (cytosol)
   Genes: WP_001129979.1 or SAG0324_RS121180
   MetaNetX MNXR4588

15. Rhamnulose-1-phosphate aldolase (xylulose-1-phosphate), EC 4.1.2.19
   L-Xylulose 1-phosphate → Dihydroxyacetone phosphate + glycolaldehyde  (cytosol)
   Genes: SAG0324_RS121125
   MetaNetX MNXR55400

16. UDP-glucose 4,6-hydro-lyase (UDP-4-dehydro-6-deoxy-D-glucose-forming)
   UDPglucose ⇌ Water + UDP-4-dehydro-6-deoxy-D-glucose  (cytosol)
   Genes: WP_000426043.1 or SAG0324_RS118070

17. xylose isomerase, EC 5.3.1.5
   aldehydo-D-xylose ⇌ D-xylulose  (cytosol)
   Genes: SAG0324_RS119080 or QOR44_RS02235 [WP_000148892.1]
   MetaNetX MNXR93714

Subsystem: Pentose and glucuronate interconversions